Nicotinate and nicotinamide metabolism in Acetobacter pasteurianus IFO 3283-12
Subsystem of Path2Models BMID000000141264, a genome-scale metabolic model of Acetobacter pasteurianus IFO 3283-12. It holds 13 reactions and 13 genes.
The model assigns no subsystems; reactions are grouped by the KEGG pathway of their KEGG reaction, so a group may be only a fragment of its pathway. Arrows are two-way because the pipeline did not curate directions.

reaction | equation | compartment | EC | gene rule | PMID
MNXR3385_i: Maleate cis-trans-isomerase | fumarate(2-) <-> maleate(2-) | intracellular | 5.2.1.1 | APA12_23730 | -
MNXR55871_i: glycerone phosphate:iminosuccinate alkyltransferase (cyclizing) | Iminoaspartate + glycerone phosphate <-> 2 H2O + quinolinate(2-) + phosphate | intracellular | 2.5.1.72 | APA12_20500 | -
MNXR55770_i: Nicotinate-nucleotide:pyrophosphate phosphoribosyltransferase (carboxylating) | 2 H(+) + 5-phosphoribosyl diphosphate + quinolinate(2-) <-> diphosphate(3-) + CO(2) + nicotinate beta-D-ribonucleotide | intracellular | 2.4.2.19 | APA12_20490 | -
MNXR285_i: 6-hydroxynicotinate,NADH:oxygen oxidoreductase (3-hydroxylating, decarboxylating) | 2 H(+) + NADH(2-) + dioxygen + 6-hydroxynicotinate <-> CO(2) + H2O + NAD(+) + pyridine-2,5-diol | intracellular | 1.14.13.114 | APA12_23790 | -
MNXR33034_i: Deamido-NAD+:L-glutamine amido-ligase (AMP-forming) | H2O + ATP + deamido-NAD(2-) + L-glutamine zwitterion <-> H(+) + diphosphate(3-) + AMP + NAD(+) + L-glutamate | intracellular | 6.3.1.5, 6.3.5.1 | APA12_26510 | -
MNXR3827_i: ATP:nicotinamide-nucleotide adenylyltransferase | H(+) + ATP + beta-nicotinamide D-ribonucleotide <-> diphosphate(3-) + NAD(+) | intracellular | 2.7.7.1, 2.7.7.18 | APA12_03750 | -
MNXR3759_i: ATP:NAD+ 2'-phosphotransferase | H(+) + NADP(+) + ADP <-> ATP + NAD(+) | intracellular | 2.7.1.23 | APA12_19720 or APA12_00260 or APA12_00270 or APA12_00280 | -
MNXR3771_i: NADPH:NAD+ oxidoreductase | NADPH + NAD(+) <-> NADH(2-) + NADP(+) | intracellular | 1.6.1.1, 1.6.1.2 | APA12_00260 or APA12_00270 or APA12_00280 or APA12_19720 | -
MNXR3769_i: deamido-NAD+:ammonia ligase (AMP-forming) | H(+) + diphosphate(3-) + AMP + NAD(+) <-> NH4(+) + ATP + deamido-NAD(2-) | intracellular | 6.3.1.5, 6.3.5.1 | APA12_26510 | -
MNXR3836_i: ATP:nicotinamide-nucleotide adenylyltransferase | H(+) + nicotinate beta-D-ribonucleotide + ATP <-> diphosphate(3-) + deamido-NAD(2-) | intracellular | 2.7.7.1, 2.7.7.18 | APA12_03750 | -
MNXR55749_i: Nicotinate D-ribonucleotide:diphosphate phosphoribosyltransferase | H(+) + nicotinate + 5-phosphoribosyl diphosphate <-> diphosphate(3-) + nicotinate beta-D-ribonucleotide | intracellular | 2.4.2.11 | APA12_19160 | -
MNXR3835_i: Nicotinamide amidohydrolase | H2O + nicotinamide <-> NH4(+) + nicotinate | intracellular | 3.5.1.19 | APA12_19190 | -
MNXR3811_i: N-formylmaleamic acid amidohydrolase | H2O + N-formylmaleamate <-> H(+) + formate + maleamate | intracellular | 3.5.1.106 | APA12_23740 | -